Transport, extracellular in Homo sapiens (part 64 of 94)
Subsystem of Male whole body metabolic reconstruction, Harvetta. (Digital-Metabolic-Twin-Centre/gpuGEM), a genome-scale metabolic model of Homo sapiens. It holds 17797 reactions and 281 genes.

- Uridine diphosphate glucuronic acid [extracellular space] ⇌ Uridine diphosphate glucuronic acid [cytosol]. Transport of UDP-Glucuronate, no gene assigned.
- Inosinic acid [extracellular space] ⇌ Inosinic acid [cytosol]. Transport of IMP, no gene assigned.
- Orotidylic acid [extracellular space] ⇌ Orotidylic acid [cytosol]. Transport of Orotidylic Acid, no gene assigned.
- L-Alanine [extracellular space] ⇌ L-Alanine [cytosol]. Transport of Alanine via Pat4, encoded by SLC36A4.
- Sodium [extracellular space] + Nicotinic acid [extracellular space] ⇌ Sodium [cytosol] + Nicotinic acid [cytosol]. Nicotinate Transport by Smct1, encoded by SLC5A8.
- H2O [cytosol] + ATP [cytosol] + Heme [cytosol] → Hydrogen Ion [cytosol] + ADP [cytosol] + Phosphate [cytosol] + Heme [extracellular space]. Heme Transport by ABCg2, encoded by ABCG2.
- Sodium [extracellular space] + D-Fructose [extracellular space] ⇌ Sodium [cytosol] + D-Fructose [cytosol]. D-Fructose Transport via Sodium Symport, encoded by SLC5A10 or SLC5A9. MetaNetX MNXR99665.
- Sodium [extracellular space] + D-Mannose [extracellular space] ⇌ Sodium [cytosol] + D-Mannose [cytosol]. D-Mannose Transport via Sodium Symport, encoded by SLC5A10 or SLC5A9. MetaNetX MNXR101404.
- D-Mannose [extracellular space] ⇌ D-Mannose [cytosol]. Mannose Transport (Uniport), encoded by SLC2A1 or SLC2A3 or SLC2A2. MetaNetX MNXR101402.
- Vitamin A [extracellular space] → Vitamin A [cytosol]. Retinol Trasnport by Stra6, encoded by (RBP4 and STRA6 and RBP1) or (RBP4 and STRA6 and RBP2). MetaNetX MNXR104012.
- NADH + CO2 + Ammonia + "5,10-Methylene-THF" → NAD + Glycine + Tetrahydrofolic acid in the mitochondrion. Glycine Synthase (Ec 2.1.2.10), encoded by AMT.
- Sodium [cytosol] + L-Acetylcarnitine [cytosol] ⇌ Sodium [extracellular space] + L-Acetylcarnitine [extracellular space]. Transport of O-Acetylcarnitine, encoded by SLC22A5.
- Glycerol 2-Phosphate ⇌ Glycerol 3-phosphate in the cytosol. Formation of Glycerol-3-Phosphate, no gene assigned.
- Sodium [cytosol] + Linoleyl carnitine [cytosol] ⇌ Sodium [extracellular space] + Linoleyl carnitine [extracellular space]. "Transport of Linoleyl Carnitine, Sodium Symport", no gene assigned.
- 4-Acetamidobutanoic acid [extracellular space] ⇌ 4-Acetamidobutanoic acid [cytosol]. Diffusion of 4-Acetamidobutanoate, no gene assigned.
- 7-Dehydrocholesterol [cytosol] ⇌ 7-Dehydrocholesterol [extracellular space]. "Transport of Cholesta-5, 7-Dien-3Beta-Ol, Diffusion", no gene assigned.
- D-Arabitol [extracellular space] ⇌ D-Arabitol [cytosol]. D-Arabitol Transport via Diffusion, no gene assigned.
- S-Adenosylmethionine [cytosol] ⇌ S-Adenosylmethionine [extracellular space]. "Transport of S-Adenosyl-L-Methionine, Paracellular Transport", encoded by SLC25A26 or SLC25A26 or SLC25A26.
- Formiminoglutamic acid [cytosol] ⇌ Formiminoglutamic acid [extracellular space]. Transport of N-Formimidoyl-L-Glutamate, no gene assigned.
- Galactitol [cytosol] ⇌ Galactitol [extracellular space]. Transport of Galactitol, no gene assigned.
- Hexanoyl-CoA [cytosol] ⇌ Hexanoyl-CoA [extracellular space]. "Transport of Hexanoate, Cytosol", no gene assigned.
- Mevalonic acid [cytosol] ⇌ Mevalonic acid [extracellular space]. Transport of (R)-Mevalonate, no gene assigned.
- 3 Sodium [cytosol] + N-Acetyl-L-aspartic acid [cytosol] ⇌ 3 Sodium [extracellular space] + N-Acetyl-L-aspartic acid [extracellular space]. Transport of N-Acetyl-L-Aspartate, no gene assigned.
- Phenylacetic acid [cytosol] ⇌ Phenylacetic acid [extracellular space]. Transport of Phenylacetate by Diffusion, no gene assigned.
- H2O [cytosol] + ATP [cytosol] + Estriol [cytosol] → Hydrogen Ion [cytosol] + ADP [cytosol] + Phosphate [cytosol] + Estriol [extracellular space]. Transport of Estriol, no gene assigned.
- Trehalose [extracellular space] ⇌ Trehalose [cytosol]. "Transport of Trehalose, Reversible", no gene assigned.
- Maltotetraose [extracellular space] ⇌ Maltotetraose [cytosol]. "Transport of Maltotetraose, Reversible", no gene assigned.
- Tetrahydrobiopterin [cytosol] ⇌ Tetrahydrobiopterin [extracellular space]. "Transport of 5,6,7,8-Tetrahydrobiopterin", no gene assigned.
- Erucic acid [cytosol] ⇌ Erucic acid [extracellular space]. Ce2512Te, no gene assigned.
- 2 H2O [cytosol] + 2 ATP [cytosol] + 3 Normetanephrine [cytosol] → 2 Hydrogen Ion [cytosol] + 2 ADP [cytosol] + 2 Phosphate [cytosol] + 3 Normetanephrine [extracellular space]. L-Normetanephrine Seceretion via Secretory Vesicle (ATP Driven), no gene assigned. MetaNetX MNXR102002.
- F1Alpha [extracellular space] ⇌ F1Alpha [compartment l]. "Transport of F1Alpha, Lysosomal", no gene assigned.
- "Phosphorylase-Limit Dextrin (Glycogenin-1,6{4[1,4-Glc], 4[1,4-Glc]})" [cytosol] ⇌ "Phosphorylase-Limit Dextrin (Glycogenin-1,6{4[1,4-Glc], 4[1,4-Glc]})" [extracellular space]. Transport of Phosphorylase-Limit Dextrin, no gene assigned.
- Sodium [cytosol] + "3a,7a,12a-Trihydroxy-5b-cholestanoic acid" [cytosol] ⇌ Sodium [extracellular space] + "3a,7a,12a-Trihydroxy-5b-cholestanoic acid" [extracellular space]. "Transport of 3Alpha, 7Alpha, 12Alpha-Trihydroxy-5Beta-Cholestanoate, Sodium Symport", no gene assigned.
- CO2 [extracellular space] ⇌ CO2 [cytosol]. CO2 Transporter via Diffusion, no gene assigned. MetaNetX MNXR96810.
- H2O [extracellular space] ⇌ H2O [cytosol]. H2O Transport via Diffusion, no gene assigned. MetaNetX MNXR98641.
- Oxygen [extracellular space] ⇌ Oxygen [cytosol]. O2 Transport (Diffusion), no gene assigned. MetaNetX MNXR102090.
- Ammonia [extracellular space] ⇌ Ammonia [cytosol]. Transport of Ammonium ion (EC 3.2.1.18), no gene assigned. MetaNetX MNXR82602.
- D-Xylose [extracellular space] ⇌ D-Xylose [cytosol]. D-Xylose Reversible Transport, no gene assigned. MetaNetX MNXR105270.
- Pyridoxine [extracellular space] ⇌ Pyridoxine [cytosol]. Transport of Pyridoxine via Diffusion, no gene assigned. MetaNetX MNXR103364.
- Vanillylmandelic acid [cytosol] → Vanillylmandelic acid [extracellular space]. "Transport 3-Methoxy-4-Hydroxymandelate, Extracellular", no gene assigned.
- 2-Methyl-3-Hydroxy-Butyrate [cytosol] → 2-Methyl-3-Hydroxy-Butyrate [extracellular space]. "Transport of 2-Methyl-3-Hydroxy-Butyrate, Extracellular", no gene assigned.
- 2-Methyl-3-Hydroxy-Valerate [cytosol] → 2-Methyl-3-Hydroxy-Valerate [extracellular space]. Transport of 2-Methyl-3-Hydroxy-Valerate, no gene assigned.
- H2O [cytosol] + ATP [cytosol] + LysoPC(O-18:0) [cytosol] → Hydrogen Ion [cytosol] + ADP [cytosol] + Phosphate [cytosol] + LysoPC(O-18:0) [extracellular space]. 1-Alkyl 2-Acylglycerol 3-Phosphocholine Transport, encoded by ABCB4 or ABCA1 or ATP8B1 or ATP8B2 or ATP10A.
- H2O [cytosol] + ATP [cytosol] + 1-Myristoylglycerophosphoethanolamine (C14:0 Pe) [cytosol] → Hydrogen Ion [cytosol] + ADP [cytosol] + Phosphate [cytosol] + 1-Myristoylglycerophosphoethanolamine (C14:0 Pe) [extracellular space]. Transport of 1-Myristoylglycerophosphoethanolamine (C14:0 Pe), encoded by ATP11A or ATP11C.
- PC(18:1(9Z)e/2:0) [extracellular space] → PC(18:1(9Z)e/2:0) [cytosol]. "1-Alkyl 2-Acteylglycerol 3-Phosphocholine Transport, Vescicular", no gene assigned.
- H2O [cytosol] + ATP [cytosol] + "Trans,Cis,Cis-2,11,14-Eicosatrienoic Acid" [cytosol] → Hydrogen Ion [cytosol] + ADP [cytosol] + Phosphate [cytosol] + "Trans,Cis,Cis-2,11,14-Eicosatrienoic Acid" [extracellular space]. "Transport of Trans, Cis, Cis-2, 11, 14-Eicosatrienoic Acid", no gene assigned.
- N8-Acetylspermidine [cytosol] ⇌ N8-Acetylspermidine [extracellular space]. "N (8)-Acetylspermidinium Transport, Cytosol", encoded by SLC22A1.
- "3,4-Dihydroxymandelic acid" [cytosol] ⇌ "3,4-Dihydroxymandelic acid" [extracellular space]. "3, 4-Dihydroxymandelate Transport, Cytosol", encoded by SLC22A8 or SLC22A6.
- Porphobilinogen [cytosol] ⇌ Porphobilinogen [extracellular space]. Assumed Passive Diffusion into Extracellular Space, no gene assigned.
- S-Adenosylmethioninamine [cytosol] ⇌ S-Adenosylmethioninamine [extracellular space]. Assumed Passive Diffusion into Extracellular Space, no gene assigned.
- Sphingosine [cytosol] ⇌ Sphingosine [extracellular space]. Passive Diffusion into Extracellular Space, no gene assigned.
- Aminoacetone [extracellular space] ⇌ Aminoacetone [cytosol]. Assumed Passive Diffusion into Extracellular Space, no gene assigned.
- "Fructose 1,6-bisphosphate" [cytosol] ⇌ "Fructose 1,6-bisphosphate" [extracellular space]. Transport to Extracellular Space, no gene assigned.
- H2O [cytosol] + ATP [cytosol] + 5-S-Glutathionyl-Dopamine [cytosol] → Hydrogen Ion [cytosol] + ADP [cytosol] + Phosphate [cytosol] + 5-S-Glutathionyl-Dopamine [extracellular space]. Transport of 5-S-Glutathionyl-Dopamine, encoded by RALBP1 or ABCC1.
- Ganglioside Gm1 [extracellular space] → Ganglioside Gm1 [compartment l]. Ganglioside Gm1 Endocytosis, no gene assigned.
- Caproate (6:0) [extracellular space] ⇌ Caproate (6:0) [cytosol]. HMR_0167, encoded by SLC27A6 or FABP3 or SLC27A1 or CD36 or SLC27A3 or FABP2 or FABP1 or FABP7 or FABP5 or SLC27A4 or FABP6 or FABP4 or FABP12 or FABP9.
- D-Glucosyl-N-Acylsphingosine [cytosol] ⇌ D-Glucosyl-N-Acylsphingosine [extracellular space]. HMR_0770 (EC 2.4.99.9), encoded by GLTP.
- H2O [Golgi apparatus] + ATP [Golgi apparatus] + D-Glucosyl-N-Acylsphingosine [extracellular space] → Hydrogen Ion [Golgi apparatus] + D-Glucosyl-N-Acylsphingosine [Golgi apparatus] + Phosphate [Golgi apparatus] + ADP [Golgi apparatus]. Endocytosis of Glucosylceramide, no gene assigned.
- Sodium [cytosol] + Sulfite [cytosol] ⇌ Sodium [extracellular space] + Sulfite [extracellular space]. HMR_3951 (EC 3.1.1.13), no gene assigned.
- Dolichol-20 [cytosol] → Dolichol-20 [extracellular space]. HMR_9720 (EC 1.14.14.1), no gene assigned.
- "3,4-Dihydroxyphenylglycol" [cytosol] ⇌ "3,4-Dihydroxyphenylglycol" [extracellular space]. "3, 4-Dihydroxyphenylethyleneglycol Transport (Diffusion)", no gene assigned. MetaNetX MNXR94834.
- 4-Methylpentanal [cytosol] ⇌ 4-Methylpentanal [extracellular space]. 4-Methylpentanal Transport, no gene assigned. MetaNetX MNXR95036.
- Dihydrotestosterone [extracellular space] ⇌ Dihydrotestosterone [cytosol]. 5 Alpha Dihydrotesterone Transport, no gene assigned. MetaNetX MNXR95060.
- H2O [cytosol] + ATP [cytosol] + 5-Hydroxy-L-tryptophan [cytosol] → Hydrogen Ion [cytosol] + ADP [cytosol] + Phosphate [cytosol] + 5-Hydroxy-L-tryptophan [extracellular space]. 5-Hydroxy-L-Tryptophan Secretion via Secretory Vesicle (ATP Driven) (EC 1.13.11.52), encoded by SLC18A1 or SLC18A2.
- Hydrogen Ion [extracellular space] + 2-Hydroxybutyric acid [extracellular space] ⇌ Hydrogen Ion [cytosol] + 2-Hydroxybutyric acid [cytosol]. 2-Hydroxybutyrate Symport with Proton, encoded by SLC16A3 or SLC16A7 or SLC16A1. MetaNetX MNXR94797.
- 2-Hydroxybutyric acid [cytosol] + (R)-3-Hydroxybutyric acid [extracellular space] ⇌ 2-Hydroxybutyric acid [extracellular space] + (R)-3-Hydroxybutyric acid [cytosol]. Major Facilitator (Mfs) Tcdb:2.A.1.13.1, encoded by SLC16A1. MetaNetX MNXR106035.
- (R)-3-Hydroxybutyric acid [cytosol] + Acetoacetic acid [extracellular space] ⇌ Acetoacetic acid [cytosol] + (R)-3-Hydroxybutyric acid [extracellular space]. Major Facilitator (Mfs) Tcdb:2.A.1.13.1, encoded by SLC16A1. MetaNetX MNXR106028.
- Acetoacetic acid [cytosol] + Formic acid [extracellular space] ⇌ Formic acid [cytosol] + Acetoacetic acid [extracellular space]. Major Facilitator (Mfs) Tcdb:2.A.1.13.1, encoded by SLC16A1. MetaNetX MNXR105983.
- Hydrogen Ion [extracellular space] + Acetoacetic acid [extracellular space] ⇌ Hydrogen Ion [cytosol] + Acetoacetic acid [cytosol]. Acetoacetate Transport via Proton Symport, encoded by SLC16A1. MetaNetX MNXR95207.
- Hydrogen Ion [extracellular space] + Acetone [extracellular space] ⇌ Hydrogen Ion [cytosol] + Acetone [cytosol]. Acetone Transport via Proton Symport, encoded by SLC16A1 or SLC16A3 or SLC16A7. MetaNetX MNXR95230.
- Hydrogen Ion [extracellular space] + Acetic acid [extracellular space] ⇌ Hydrogen Ion [cytosol] + Acetic acid [cytosol]. Acetate Reversible Transport via Proton Symport, no gene assigned. MetaNetX MNXR95429.
- Hydrogen Ion [extracellular space] + Biotin [extracellular space] ⇌ Hydrogen Ion [cytosol] + Biotin [cytosol]. Biotin Reversible Transport via Proton Symport (EC 3.5.1.12), encoded by SLC16A1.
- Hydrogen Ion [cytosol] + Biotin [extracellular space] → Hydrogen Ion [extracellular space] + Biotin [cytosol]. Biotin Uptake (Antiport), encoded by SLC19A3. MetaNetX MNXR96337.
- Hydrogen Ion [extracellular space] + 3 Sodium [extracellular space] + Potassium [cytosol] + L-Glutamic acid [extracellular space] → Hydrogen Ion [cytosol] + 3 Sodium [cytosol] + L-Glutamic acid [cytosol] + Potassium [extracellular space]. "Glutamate Transport via Na, H Symport And K Antiport", encoded by SLC1A6 or SLC1A1 or SLC1A3 or SLC1A2 or SLC1A7. MetaNetX MNXR100302.
- Hydrogen Ion [extracellular space] + myo-Inositol [extracellular space] ⇌ Hydrogen Ion [cytosol] + myo-Inositol [cytosol]. Transport of Inositol via Proton Symport (EC 2.6.1.42), encoded by SLC2A13. MetaNetX MNXR3112.
- Hydrogen Ion [cytosol] + Sodium [extracellular space] + Glycine [extracellular space] ⇌ Hydrogen Ion [extracellular space] + Sodium [cytosol] + Glycine [cytosol]. Transport of Glycine with Symport of Sodium And Antiport of Proton by Snat5 Transporter, encoded by SLC38A5. MetaNetX MNXR100363.
- 2 Sodium [extracellular space] + Glycine [extracellular space] + Chloride ion [extracellular space] ⇌ 2 Sodium [cytosol] + Glycine [cytosol] + Chloride ion [cytosol]. "Transport of Glycine via Sodium And Chloride Symport (2:1:1), Reversible", encoded by SLC6A9 or SLC6A9.
- Hydrogen carbonate [extracellular space] + Chloride ion [cytosol] ⇌ Hydrogen carbonate [cytosol] + Chloride ion [extracellular space]. Bicarbonate Transport (Cl-/Hco3- Exchange), encoded by SLC4A2 or SLC4A9 or SLC4A1 or SLC4A3 or SLC4A3. MetaNetX MNXR100574.
- Chloride ion [extracellular space] + 2 Formic acid [cytosol] → Chloride ion [cytosol] + 2 Formic acid [extracellular space]. Chloride Transport via Formate Antiport, encoded by SLC26A4. MetaNetX MNXR96761.
- Ammonia [extracellular space] + Chloride ion [extracellular space] ⇌ Ammonia [cytosol] + Chloride ion [cytosol]. K+-Cl- Symporter (NH4+), encoded by SLC12A4 or SLC12A7 or SLC12A6. MetaNetX MNXR100929.
- Chloride ion [cytosol] + 2 Sulfate [extracellular space] → Chloride ion [extracellular space] + 2 Sulfate [cytosol]. Sulfate Transport via Chloride Antiport (2:1), encoded by SLC26A6 or SLC26A6 or SLC26A6. MetaNetX MNXR104462.
- 3 Sodium [extracellular space] + Glycine [extracellular space] + Chloride ion [extracellular space] ⇌ 3 Sodium [cytosol] + Glycine [cytosol] + Chloride ion [cytosol]. Glycine Reversible Transport via Sodium And Chloride Symport (3:1:1), encoded by SLC6A5.
- 2 Sodium [extracellular space] + Chloride ion [extracellular space] + Ureidopropionic acid [extracellular space] ⇌ 2 Sodium [cytosol] + Chloride ion [cytosol] + Ureidopropionic acid [cytosol]. Transport of 3-Ureidopropionate, no gene assigned.
- Hydrogen Ion [extracellular space] + Ureidopropionic acid [extracellular space] ⇌ Hydrogen Ion [cytosol] + Ureidopropionic acid [cytosol]. Transport of 3-Ureidopropionate, no gene assigned.
- Hydrogen Ion [cytosol] + Sodium [extracellular space] + L-Histidine [extracellular space] ⇌ Hydrogen Ion [extracellular space] + Sodium [cytosol] + L-Histidine [cytosol]. Transport of L-Histidine with Symport of Sodium And Antiport of Proton by Snat5 Transporter, encoded by SLC38A5.
- Hydrogen Ion [extracellular space] + Zinc (II) ion [extracellular space] → Hydrogen Ion [cytosol] + Zinc (II) ion [cytosol]. "Zinc (Zn2+)-Iron (Fe2+) Permease (Zip), Tcdb:2.A.55.2.3", encoded by SLC11A1.
- Hydrogen Ion [cytosol] + Hydroxyphenyllactic acid [cytosol] ⇌ Hydrogen Ion [extracellular space] + Hydroxyphenyllactic acid [extracellular space]. Transport of 3- (4-Hydroxyphenyl)Lactate, no gene assigned.
- Hydrogen Ion [extracellular space] + L-Serine [extracellular space] → Hydrogen Ion [cytosol] + L-Serine [cytosol]. Major Facilitator (Mfs) Tcdb:2.A.18.8.1, encoded by SLC36A1.
- 2 Hydrogen Ion [cytosol] + 5-Aminolevulinic acid [cytosol] ⇌ 2 Hydrogen Ion [extracellular space] + 5-Aminolevulinic acid [extracellular space]. "Transport of 5-Amino-4-Oxopentanoate, Proton Symport", no gene assigned.
- Hydrogen Ion [extracellular space] + Leucylleucine [extracellular space] → Hydrogen Ion [cytosol] + Leucylleucine [cytosol]. Transport of Leucylleucine by the Apical Pept1 Amino Acid Transporters, encoded by SLC15A1. MetaNetX MNXR101051.
- Hydrogen Ion [extracellular space] + D-Arabitol [extracellular space] ⇌ Hydrogen Ion [cytosol] + D-Arabitol [cytosol]. D-Arabitol Transport in via Proton Symporter (EC 3.1.1.4), no gene assigned.
- D-Arabitol [extracellular space] ⇌ D-Arabitol [cytosol]. D-Arabitol Transport via Diffusion, no gene assigned.
- Hydrogen Ion [cytosol] + Lipoxin A4 [cytosol] ⇌ Hydrogen Ion [extracellular space] + Lipoxin A4 [extracellular space]. "Transport of Lipoxin A4, Proton Symport", no gene assigned.
- Hydrogen Ion [cytosol] + Oxalacetic acid [cytosol] ⇌ Hydrogen Ion [extracellular space] + Oxalacetic acid [extracellular space]. "Transport of Oxaloacetate, Proton Symport", no gene assigned. MetaNetX MNXR6706.
- Hydrogen Ion [extracellular space] + N-Acetylneuraminic acid [extracellular space] → Hydrogen Ion [cytosol] + N-Acetylneuraminic acid [cytosol]. N-Acetylneuraminate Proton Symport, no gene assigned. MetaNetX MNXR95291.
- N-Acetylneuraminic acid [cytosol] → N-Acetylneuraminic acid [extracellular space]. N-Acetylneuraminate Export, no gene assigned.
- Hydrogen Ion [extracellular space] ⇌ Hydrogen Ion [cytosol]. Proton Diffusion, no gene assigned.
- 2 Hydrogen Ion [extracellular space] + D-Galactose [extracellular space] ⇌ 2 Hydrogen Ion [cytosol] + D-Galactose [cytosol]. D-Galactose Transport via Proton Symport, encoded by SLC5A1. MetaNetX MNXR100027.
- Hydrogen Ion [extracellular space] + Sodium [cytosol] ⇌ Hydrogen Ion [cytosol] + Sodium [extracellular space]. Sodium Proton Antiporter (H:Na Is 1:1), encoded by SLC9A7 or SLC9A8. MetaNetX MNXR101803.
- Hydrogen Ion [cytosol] + Thiamine [extracellular space] ⇌ Hydrogen Ion [extracellular space] + Thiamine [cytosol]. Thiamine Transport in via Proton Antiport, encoded by SLC19A3 or SLC19A2. MetaNetX MNXR104829.
- Hydrogen Ion [extracellular space] + Phenylpyruvic acid [extracellular space] ⇌ Hydrogen Ion [cytosol] + Phenylpyruvic acid [cytosol]. Transport of Phenylpyruvate via Proton Symport, encoded by SLC16A1 or SLC16A7 or SLC16A3.
- Hydrogen Ion [extracellular space] + 2-Ketobutyric acid [extracellular space] ⇌ Hydrogen Ion [cytosol] + 2-Ketobutyric acid [cytosol]. Transport by Monocarboxylate Transporter-2 into Extracellular Space, encoded by SLC16A7.
- Hydrogen Ion [cytosol] + 4-Trimethylammoniobutanoic acid [cytosol] ⇌ Hydrogen Ion [extracellular space] + 4-Trimethylammoniobutanoic acid [extracellular space]. "Transport of 4- (Trimethylammonio)Butanoate, Proton Symport", no gene assigned.
- Hydrogen Ion [extracellular space] + "1,1-Dimethylbiguanide" [extracellular space] → Hydrogen Ion [cytosol] + "1,1-Dimethylbiguanide" [cytosol]. HMR_9584 (EC 1.97.1.10), encoded by SLC47A1 or SLC47A2.
- "1,1-Dimethylbiguanide" [cytosol] ⇌ "1,1-Dimethylbiguanide" [extracellular space]. HMR_9583 (EC 3.1.6.2), encoded by SLC22A2 or SLC22A1.
- Hydrogen Ion [cytosol] + Lipoxin B4 [cytosol] ⇌ Hydrogen Ion [extracellular space] + Lipoxin B4 [extracellular space]. "Transport of Lipoxin B4, Proton Symport", no gene assigned.
- Hydrogen Ion [extracellular space] + 3 Sodium [extracellular space] + Potassium [cytosol] + D-Aspartate [extracellular space] → Hydrogen Ion [cytosol] + 3 Sodium [cytosol] + Potassium [extracellular space] + D-Aspartate [cytosol]. "D-Aspartate Transport via Na, H Symport And K Antiport", encoded by SLC1A6 or SLC1A1 or SLC1A3 or SLC1A2 or SLC1A7. MetaNetX MNXR96082.
- Hydrogen Ion [extracellular space] + (S)-b-aminoisobutyric acid [extracellular space] ⇌ Hydrogen Ion [cytosol] + (S)-b-aminoisobutyric acid [cytosol]. "3-Amino-Isobutyrate Transport, Proton Symport", no gene assigned.
- 2 Sodium [extracellular space] + (S)-b-aminoisobutyric acid [extracellular space] ⇌ 2 Sodium [cytosol] + (S)-b-aminoisobutyric acid [cytosol]. "3-Amino-Isobutyrate Transport, Sodium Symport", no gene assigned.
- Hydrogen Ion [extracellular space] + Folic acid [extracellular space] ⇌ Hydrogen Ion [cytosol] + Folic acid [cytosol]. Transport of Folate, encoded by SLC46A1.
- Folic acid [extracellular space] + Hydroxide [cytosol] ⇌ Folic acid [cytosol] + Hydroxide [extracellular space]. Folate Transport via Anion Antiport, no gene assigned.
- Hydrogen carbonate [cytosol] + Folic acid [extracellular space] ⇌ Hydrogen carbonate [extracellular space] + Folic acid [cytosol]. Folate Transport by OATP, encoded by SLCO1B1 or SLCO1A2.
- Hydrogen carbonate [cytosol] + Mono(Glucosyluronic Acid)Bilirubin [extracellular space] ⇌ Hydrogen carbonate [extracellular space] + Mono(Glucosyluronic Acid)Bilirubin [cytosol]. Bilirubin Monoglucuronide Transport via Bicarbonate Antiport, encoded by SLCO1B1 or SLCO1B3. MetaNetX MNXR96255.
- Mono(Glucosyluronic Acid)Bilirubin [extracellular space] ⇌ Mono(Glucosyluronic Acid)Bilirubin [cytosol]. Organic Anion Transporter 5 Utilized Transport, encoded by SLC22A10. MetaNetX MNXR96257.
- Hydrogen carbonate [cytosol] + Cholic acid [extracellular space] ⇌ Hydrogen carbonate [extracellular space] + Cholic acid [cytosol]. Cholate Transport via Bicarbonate Antiport, encoded by SLCO1A2 or SLCO1B1. MetaNetX MNXR96694.
- Hydrogen carbonate [extracellular space] + 2 Sodium [extracellular space] → Hydrogen carbonate [cytosol] + 2 Sodium [cytosol]. Anion Exchanger (Ae) Tcdb:2.A.31.2.8 (EC 2.3.1.86), encoded by SLC4A5.
- 2 Hydrogen carbonate [cytosol] + Sulfate [extracellular space] → 2 Hydrogen carbonate [extracellular space] + Sulfate [cytosol]. Sulfate Transport via Bicarbonate Antiport, encoded by SLC26A7 or SLC26A9 or SLC26A2 or SLC26A7 or SLC26A8 or SLC26A11 or SLC26A1 or SLC26A8 or SLC26A1 or SLC26A1 or SLC26A9 or SLC26A3. MetaNetX MNXR104463.
- Hydrogen carbonate [cytosol] + Glutathione [cytosol] + Thyroxine [extracellular space] ⇌ Hydrogen carbonate [extracellular space] + Glutathione [extracellular space] + Thyroxine [cytosol]. Resistance-Nodulation-Cell Division (Rnd) Tcdb:2.A.60.1.14, encoded by SLCO1A2. MetaNetX MNXR106091.
- Hydrogen carbonate [cytosol] + Glutathione [cytosol] + Prostaglandin E2 [extracellular space] ⇌ Hydrogen carbonate [extracellular space] + Prostaglandin E2 [cytosol] + Glutathione [extracellular space]. Resistance-Nodulation-Cell Division (Rnd) Tcdb:2.A.60.1.14, encoded by SLCO1A2. MetaNetX MNXR106094.
- Hydrogen carbonate [cytosol] + Bilirubin diglucuronide [extracellular space] + Glutathione [cytosol] ⇌ Hydrogen carbonate [extracellular space] + Bilirubin diglucuronide [cytosol] + Glutathione [extracellular space]. Resistance-Nodulation-Cell Division (Rnd) Tcdb:2.A.60.1.5, encoded by SLCO1B1. MetaNetX MNXR106096.
- Bilirubin diglucuronide [extracellular space] ⇌ Bilirubin diglucuronide [cytosol]. Organic Anion Transporter 5 Utilized Transport, encoded by SLC22A10. MetaNetX MNXR96253.
- Hydrogen carbonate [cytosol] + Glutathione [cytosol] + Dopamine [extracellular space] ⇌ Hydrogen carbonate [extracellular space] + Dopamine [cytosol] + Glutathione [extracellular space]. Resistance-Nodulation-Cell Division (Rnd) Tcdb:2.A.60.1.14, encoded by SLCO1A2. MetaNetX MNXR106209.
- 2 Sodium [extracellular space] + Dopamine [extracellular space] ⇌ 2 Sodium [cytosol] + Dopamine [cytosol]. "Transport of Dopamine via Sodium Symport (1:2), Reversible", encoded by SLC6A2 or SLC6A3.
- Hydrogen carbonate [cytosol] + Hyocholic acid [extracellular space] ⇌ Hydrogen carbonate [extracellular space] + Hyocholic acid [cytosol]. hyocholic acid transport via bicarbonate countertransport, encoded by SLCO1B3 or SLCO1B1 or SLC51B or SLC51A.
- Prostaglandin E2 [extracellular space] ⇌ Prostaglandin E2 [cytosol]. Prostaglandin Uniport, encoded by SLC22A2 or SLC22A2 or SLC22A1. MetaNetX MNXR103202.
- Thyroxine [extracellular space] ⇌ Thyroxine [cytosol]. T4 Transport via Facilitated Diffusion, encoded by SLC16A2. MetaNetX MNXR104856.
- Sulfate [extracellular space] + Methylmalonic acid [cytosol] ⇌ Sulfate [cytosol] + Methylmalonic acid [extracellular space]. "Transport of Methylmalonate, Antiport with Sulphate", no gene assigned.
- Methylmalonic acid [cytosol] + Sulfite [extracellular space] ⇌ Sulfite [cytosol] + Methylmalonic acid [extracellular space]. "Transport of Methylmalonate, Antiport with Sulphite", no gene assigned.
- Phosphate [extracellular space] + Methylmalonic acid [cytosol] ⇌ Phosphate [cytosol] + Methylmalonic acid [extracellular space]. "Transport of Methylmalonate, Antiport with Phsophate", no gene assigned.
- Sodium [cytosol] + Sulfite [cytosol] ⇌ Sodium [extracellular space] + Sulfite [extracellular space]. HMR_3951 (EC 3.1.1.13), no gene assigned.
- Hydrogen carbonate [cytosol] + Coproporphyrin III [extracellular space] → Hydrogen carbonate [extracellular space] + Coproporphyrin III [cytosol]. Transport by OATP1B Carriers into Extracellular Space, encoded by SLCO1B1 or SLCO1B3 or SLCO2B1.
- H2O [cytosol] + ATP [cytosol] + Coproporphyrin III [cytosol] → Hydrogen Ion [cytosol] + ADP [cytosol] + Phosphate [cytosol] + Coproporphyrin III [extracellular space]. Transport by Atb Binding Cassette Transporter ABCc2 into Extracellular Space, encoded by SLCO1B1 or SLCO1B3 or SLCO2B1.
- Hydrogen Ion [extracellular space] + Glycine [extracellular space] ⇌ Hydrogen Ion [cytosol] + Glycine [cytosol]. Glycine Reversible Transport via Proton Symport, encoded by SLC36A2 or SLC36A1. MetaNetX MNXR100368.
- Glycine [extracellular space] + L-Proline [cytosol] ⇌ Glycine [cytosol] + L-Proline [extracellular space]. Amino Acid-Polyamine-Organocation (Apc) Tcdb:2.A.3.8.1, encoded by SLC7A5. MetaNetX MNXR105511.
- Sodium [extracellular space] + Glycine [cytosol] + L-Methionine [extracellular space] → Sodium [cytosol] + Glycine [extracellular space] + L-Methionine [cytosol]. Y+Lat2 Utilized Transport, encoded by SLC7A6. MetaNetX MNXR105659.
- L-Alanine [extracellular space] + L-Methionine [cytosol] ⇌ L-Alanine [cytosol] + L-Methionine [extracellular space]. Amino Acid-Polyamine-Organocation (Apc) Tcdb:2.A.3.8.1, encoded by SLC7A5. MetaNetX MNXR105517.
- L-Alanine [cytosol] + L-Lysine [extracellular space] → L-Alanine [extracellular space] + L-Lysine [cytosol]. Amino Acid-Polyamine-Organocation (Apc) Tcdb:2.A.3.8.15, encoded by SLC7A9. MetaNetX MNXR105904.
- L-Alanine [extracellular space] ⇌ L-Alanine [cytosol]. Transport of Alanine via Pat4, encoded by SLC36A4.
- L-Alanine [extracellular space] + L-Phenylalanine [cytosol] ⇌ L-Alanine [cytosol] + L-Phenylalanine [extracellular space]. Amino Acid-Polyamine-Organocation (Apc) Tcdb:2.A.3.8.1, encoded by SLC7A5. MetaNetX MNXR105519.
- L-Threonine [cytosol] + L-Phenylalanine [extracellular space] ⇌ L-Threonine [extracellular space] + L-Phenylalanine [cytosol]. Amino Acid-Polyamine-Organocation (Apc) Tcdb:2.A.3.8.1, encoded by SLC7A5.
- L-Phenylalanine [extracellular space] ⇌ L-Phenylalanine [cytosol]. Transport of L-Phenylalanine via Diffusion, encoded by SLC16A10 or SLC43A2 or SLC43A1. MetaNetX MNXR102637.
- Sodium [extracellular space] + L-Threonine [extracellular space] → Sodium [cytosol] + L-Threonine [cytosol]. L-Threonine via Sodium Symport, encoded by SLC6A14 or SLC38A1 or SLC38A2 or (SLC6A19 and CLTRN) or (SLC6A19 and ACE2). MetaNetX MNXR104842.
- L-Threonine [cytosol] + L-Valine [extracellular space] ⇌ L-Threonine [extracellular space] + L-Valine [cytosol]. Amino Acid-Polyamine-Organocation (Apc) Tcdb:2.A.3.8.1, encoded by SLC7A5. MetaNetX MNXR105601.
- L-Threonine [extracellular space] ⇌ L-Threonine [cytosol]. Major Facilitator (Mfs) Tcdb:2.A.1.44.1, encoded by SLC43A1. MetaNetX MNXR104852.
- L-Serine [extracellular space] + L-Valine [cytosol] ⇌ L-Serine [cytosol] + L-Valine [extracellular space]. Amino Acid-Polyamine-Organocation (Apc) Tcdb:2.A.3.8.1, encoded by SLC7A5. MetaNetX MNXR105547.
- L-Serine [extracellular space] ⇌ L-Serine [cytosol]. Major Facilitator (Mfs) Tcdb:2.A.1.44.1, encoded by SLC43A1. MetaNetX MNXR104354.
- L-Valine [extracellular space] ⇌ L-Valine [cytosol]. L-Valine Transport via Diffusion (Extracellular to Cytosol), encoded by SLC43A1 or SLC43A2. MetaNetX MNXR105190.
- L-Lysine [extracellular space] ⇌ L-Lysine [cytosol]. Transport of L-Lysine via Diffusion, encoded by SLC7A1 or SLC7A2 or SLC38A4 or SLC7A3.
- L-Glutamine [extracellular space] + L-Methionine [cytosol] ⇌ L-Glutamine [cytosol] + L-Methionine [extracellular space]. Amino Acid-Polyamine-Organocation (Apc) Tcdb:2.A.3.8.1, encoded by SLC7A5. MetaNetX MNXR105529.
- L-Glutamine [extracellular space] + L-Isoleucine [cytosol] ⇌ L-Glutamine [cytosol] + L-Isoleucine [extracellular space]. Amino Acid-Polyamine-Organocation (Apc) Tcdb:2.A.3.8.1, encoded by SLC7A5. MetaNetX MNXR105538.
- L-Glutamine [extracellular space] ⇌ L-Glutamine [cytosol]. Major Facilitator (Mfs) Tcdb:2.A.1.44.1, encoded by SLC43A1. MetaNetX MNXR2708.
- L-Glutamine [extracellular space] + L-Tryptophan [cytosol] ⇌ L-Glutamine [cytosol] + L-Tryptophan [extracellular space]. Amino Acid-Polyamine-Organocation (Apc) Tcdb:2.A.3.8.1, encoded by SLC7A5. MetaNetX MNXR105530.
- L-Asparagine [cytosol] + L-Tryptophan [extracellular space] ⇌ L-Asparagine [extracellular space] + L-Tryptophan [cytosol]. Amino Acid-Polyamine-Organocation (Apc) Tcdb:2.A.3.8.1, encoded by SLC7A5. MetaNetX MNXR105566.
- L-Asparagine [cytosol] + L-Tyrosine [extracellular space] ⇌ L-Asparagine [extracellular space] + L-Tyrosine [cytosol]. Amino Acid-Polyamine-Organocation (Apc) Tcdb:2.A.3.8.1, encoded by SLC7A5. MetaNetX MNXR105576.
- L-Asparagine [extracellular space] ⇌ L-Asparagine [cytosol]. Major Facilitator (Mfs) Tcdb:2.A.1.44.1, encoded by SLC43A1. MetaNetX MNXR96069.
- L-Asparagine [cytosol] + Citrulline [extracellular space] → L-Asparagine [extracellular space] + Citrulline [cytosol]. Amino Acid-Polyamine-Organocation (Apc) Tcdb:2.A.3.8.15, encoded by SLC7A9. MetaNetX MNXR105976.
- Citrulline [cytosol] ⇌ Citrulline [extracellular space]. Amino Acid-Polyamine-Organocation (Apc) Tcdb:2.A.3.3.2, encoded by SLC7A2. MetaNetX MNXR96735.
- Citrulline [cytosol] + L-Histidine [extracellular space] ⇌ L-Histidine [cytosol] + Citrulline [extracellular space]. Y+Lat2 Utilized Transport, encoded by SLC7A6. MetaNetX MNXR105613.
- L-Histidine [extracellular space] ⇌ L-Histidine [cytosol]. L-Histidine Transport via Diffusion (Extracellular to Cytosol), encoded by SLC38A4. MetaNetX MNXR100649.
- L-Tyrosine [extracellular space] ⇌ L-Tyrosine [cytosol]. L-Tyrosine Transport, encoded by SLC16A10. MetaNetX MNXR105002.
- L-Tryptophan [extracellular space] ⇌ L-Tryptophan [cytosol]. L-Tryptophan Transport, encoded by SLC6A14 or (SLC6A19 and CLTRN) or (SLC6A19 and ACE2). MetaNetX MNXR104949.
- L-Isoleucine [extracellular space] ⇌ L-Isoleucine [cytosol]. Transport of L-Isoleucine via Diffusion, encoded by SLC43A1 or SLC43A2. MetaNetX MNXR100824.
- L-Methionine [extracellular space] ⇌ L-Methionine [cytosol]. L-Methionine Transport via Diffusion (Extracellular to Cytosol), encoded by SLC43A1 or SLC43A2. MetaNetX MNXR101493.
- 2 Sodium [extracellular space] + L-Proline [extracellular space] ⇌ 2 Sodium [cytosol] + L-Proline [cytosol]. Proline Transport (Sodium Symport) (2:1), encoded by SLC6A7.
- L-Proline [extracellular space] ⇌ L-Proline [cytosol]. Transport of Proline via Pat4, encoded by SLC36A4. MetaNetX MNXR4457.
- NAD + L-Proline → 2 Hydrogen Ion + NADH + 1-Pyrroline-5-Carboxylate in the cytosol. L-ProlineNAD+ 5-Oxidoreductase (EC 1.5.1.2, 1.5.99.8), encoded by PRODH2. KEGG R01248; MetaNetX MNXR102303.
- 2 Sodium [extracellular space] + Chloride ion [extracellular space] + L-Proline [extracellular space] → 2 Sodium [cytosol] + Chloride ion [cytosol] + L-Proline [cytosol]. Transport of L-Proline by the Apical Imino Amino Acid Transporters, encoded by SLC6A20 and CLTRN. MetaNetX MNXR103192.
- Sodium [extracellular space] + gamma-Aminobutyric acid [extracellular space] + Chloride ion [extracellular space] ⇌ Sodium [cytosol] + gamma-Aminobutyric acid [cytosol] + Chloride ion [cytosol]. GABA Transport by Bgt, encoded by SLC6A12.
- 2 Sodium [extracellular space] + gamma-Aminobutyric acid [extracellular space] ⇌ 2 Sodium [cytosol] + gamma-Aminobutyric acid [cytosol]. 4-Aminobutyrate Reversible Transport in via Sodium Symport (1:2), encoded by SLC6A1 or SLC6A11 or SLC6A13 or SLC6A12.
- 2 Sodium [extracellular space] + Chloride ion [extracellular space] + Cysteic acid [extracellular space] ⇌ Cysteic acid [cytosol] + 2 Sodium [cytosol] + Chloride ion [cytosol]. "Transport of L-Cysteate, Taurine Transport System", no gene assigned.
- 4-Hydroxycinnamic acid [cytosol] + Hydroxide [extracellular space] ⇌ Hydroxide [cytosol] + 4-Hydroxycinnamic acid [extracellular space]. "Transport of Trans-4-Coumarate, Extracellular", encoded by SLC22A11.
- Hydroxide [cytosol] + 5-Methyltetrahydrofolic acid [extracellular space] ⇌ 5-Methyltetrahydrofolic acid [cytosol] + Hydroxide [extracellular space]. 5-Methyltetrahydrofolate Transport via Anion Antiport, no gene assigned.
- H2O [cytosol] + 5-Methyltetrahydrofolic acid [extracellular space] ⇌ H2O [extracellular space] + 5-Methyltetrahydrofolic acid [cytosol]. 5-Methyltetrahydrofolate Transport via Anion Exchange, encoded by SLC19A1 or SLC19A1. MetaNetX MNXR95089.
- Hydroxide [cytosol] + 20a-Dihydroprogesterone [extracellular space] ⇌ Hydroxide [extracellular space] + 20a-Dihydroprogesterone [cytosol]. "Hydroxyprogesterone Transport, Antiport", encoded by SLC19A1.
- 20a-Dihydroprogesterone [cytosol] ⇌ 20a-Dihydroprogesterone [extracellular space]. HMR_7977 (EC 1.1.1.27), no gene assigned.
- H2O [cytosol] + ATP [cytosol] + Sodium [cytosol] + Potassium [extracellular space] → Hydrogen Ion [cytosol] + ADP [cytosol] + Phosphate [cytosol] + Sodium [extracellular space] + Potassium [cytosol]. Na+/K+ Exchanging ATPase (EC 3.6.3.9), encoded by (ATP1B1 and ATP1A3) or (ATP1A2 and ATP1B4) or (ATP1B3 and ATP1A1) or (ATP1B1 and ATP1A4) or (ATP1B2 and ATP1A3) or (ATP1B2 and ATP1A1) or (ATP1B2 and ATP1A2) or (ATP1B1 and ATP1A1) or (ATP1B4 and ATP1A1) or (ATP1A4 and ATP1B4) or (ATP1B1 and ATP1A2).
- 4 Sodium [cytosol] + Potassium [extracellular space] + Calcium [extracellular space] ⇌ 4 Sodium [extracellular space] + Potassium [cytosol] + Calcium [cytosol]. Na+/Ca2+-K+ Antiport, encoded by SLC24A4 or SLC24A3 or SLC24A1 or SLC24A4 or SLC24A2 or SLC24A4. MetaNetX MNXR101920.
- H2O [cytosol] + ATP [cytosol] + Calcium [cytosol] → ADP [cytosol] + Phosphate [cytosol] + Hydrogen Ion [extracellular space] + Calcium [extracellular space]. Ca ATPase (EC 3.6.3.6), encoded by ATP2B3 or ATP2B2 or ATP2B1 or ATP2B4.
- 3 Sodium [extracellular space] + Calcium [cytosol] ⇌ 3 Sodium [cytosol] + Calcium [extracellular space]. "Calcium / Sodium Antiporter (1:3), Reversible", encoded by SLC8A3 or SLC8A3 or SLC8A3 or SLC8A1 or SLC8A3 or SLC8A3 or SLC8A2 or SLC8A3. MetaNetX MNXR96461.
- Calcium [extracellular space] ⇌ Calcium [cytosol]. Calcium (Ca+2) Transport via Diffusion (Extracellular to Cytosol) (EC 3.6.3.8), no gene assigned. MetaNetX MNXR96436.
- Potassium [cytosol] → Potassium [extracellular space]. Transport of Potassium, encoded by (KCNJ8 and ABCC8) or (KCNJ8 and ABCC9) or (KCNJ11 and ABCC8) or (KCNJ11 and ABCC9).
- H2O + Leucylleucine ⇌ 2 L-Leucine in the cytosol. Hydrolysis of Leucylleucine (EC 3.4.13.-), encoded by LAP3. MetaNetX MNXR101050.
- L-Leucine [extracellular space] ⇌ L-Leucine [cytosol]. Transport of L-Leucine via Diffusion, encoded by SLC43A1 or SLC43A2. MetaNetX MNXR101057.
- Leucylleucine [cytosol] ⇌ Leucylleucine [extracellular space]. "Transport of Leucylleucine, Reversible", no gene assigned.
- Zinc (II) ion [cytosol] → Zinc (II) ion [extracellular space]. Cation Diffusion Facilitator (Cdf) Tcdb:2.A.4.2.3, encoded by SLC30A1.
- Butyric acid [cytosol] + Formic acid [extracellular space] ⇌ Formic acid [cytosol] + Butyric acid [extracellular space]. Major Facilitator (Mfs) Tcdb:2.A.1.13.1, encoded by SLC16A1. MetaNetX MNXR106020.
- Butyric acid [extracellular space] ⇌ Butyric acid [cytosol]. HMR_0155, encoded by SLC27A6 or FABP3 or SLC27A1 or CD36 or SLC27A3 or FABP2 or FABP1 or FABP7 or FABP5 or SLC27A4 or FABP6 or FABP4 or FABP12 or FABP9.
- (R)-3-Hydroxybutyric acid [cytosol] + Butyric acid [extracellular space] ⇌ (R)-3-Hydroxybutyric acid [extracellular space] + Butyric acid [cytosol]. Major Facilitator (Mfs) Tcdb:2.A.1.13.1, encoded by SLC16A1. MetaNetX MNXR106033.
- Oxoglutaric acid [extracellular space] + Formic acid [cytosol] ⇌ Oxoglutaric acid [cytosol] + Formic acid [extracellular space]. Major Facilitator (Mfs) Tcdb:2.A.1.13.1, encoded by SLC16A1. MetaNetX MNXR106004.
- 3 Sodium [extracellular space] + Oxoglutaric acid [extracellular space] ⇌ Oxoglutaric acid [cytosol] + 3 Sodium [cytosol]. Akg Transport via Sodium Symport, encoded by SLC13A3 or SLC13A3. MetaNetX MNXR95662.
- Oxoglutaric acid [extracellular space] + L-Lactic acid [cytosol] ⇌ Oxoglutaric acid [cytosol] + L-Lactic acid [extracellular space]. Major Facilitator (Mfs) Tcdb:2.A.1.13.1, encoded by SLC16A1. MetaNetX MNXR106007.
- Oxoadipic acid [cytosol] + Oxoglutaric acid [extracellular space] ⇌ Oxoglutaric acid [cytosol] + Oxoadipic acid [extracellular space]. Transport of 2-Oxoadipate by Alpha-Ketoglutarate Antiport, no gene assigned.
- L-Lactic acid [extracellular space] + Prostaglandin A2 [cytosol] ⇌ L-Lactic acid [cytosol] + Prostaglandin A2 [extracellular space]. "Transport of Prostaglandin A2, Lactate Antiport", no gene assigned.
- Sodium [extracellular space] + myo-Inositol [extracellular space] ⇌ Sodium [cytosol] + myo-Inositol [cytosol]. Transport of Inositol via Sodium Symport, encoded by SLC5A3. MetaNetX MNXR100840.